84521.17 (emmamglass/ProbioticsAndWomensHealth): Thiamine metabolism
Organism: Dolosicoccus paucivorans
5 reactions and 5 genes.
The model file names no subsystems; reactions are grouped by the subsystem or pathway that their identifiers have in BiGG, VMH, KEGG or MetaCyc, so a group may be only a fragment of its pathway.
Identifiers like plh:VT85_09140 are KEGG genes, often of other species, which seem to stand in for this genome's matching genes.

- 4-Methyl-5--2-phosphoethyl-thiazole + 4-Amino-2-methyl-5-diphosphomethylpyrimidine + H+ <-> PPi + Thiamine phosphate in the cytosol. Tmp-Ppase (EC 2.5.1.3), encoded by plh:VT85_09140.
- ADP + Thiamine phosphate -> Thiamin + ATP in the cytosol. ATP:thiamine phosphotransferase (EC 2.7.1.89), encoded by psky:A6B44_06485.
- ATP + Thiamin <-> AMP + TPP + H+ in the cytosol. Thiamine Pyrophosphokinase (EC 2.7.6.2), encoded by adc:FOC79_00340.
- H2O + TPP <-> Phosphate + H+ + Thiamine phosphate in the cytosol. Thiamin Diphosphate Phosphohydrolase (EC 3.6.1.15), encoded by psuu:Psuf_007680 or adc:FOC79_00350.
- H2O + Thiamine phosphate -> Phosphate + H+ + Thiamin in the cytosol. Rxnqt-4191.D (EC 3.1.3.-, 3.1.3.100, 3.1.3.2), encoded by psuu:Psuf_007680 or adc:FOC79_00350.